Pathway: Naphthalene degradation - Corynebacterium diphtheriae 241
KEGG pathway cdp00626
Organism: Corynebacterium diphtheriae 241 (Prokaryotes > Bacteria > Actinomycetota > Corynebacterium)
Projected from a reference pathway through KEGG orthologs, so not all of it need apply to this organism.
Class: Metabolism > Xenobiotics biodegradation and metabolism

Reactions
1-Hydroxymethylnaphthalene => 1-Naphthaldehyde. 1-Hydroxymethylnaphthalene + NAD+ <=> 1-Naphthaldehyde + NADH + H+ (R06917, EC 1.1.1.1). Catalysed by alcohol dehydrogenase, propanol-preferring: adhA (CD241_2007).
(2-Naphthyl)methanol => 2-Naphthaldehyde. (2-Naphthyl)methanol + NAD+ <=> 2-Naphthaldehyde + NADH + H+ (R06927, EC 1.1.1.1). Catalysed by alcohol dehydrogenase, propanol-preferring: adhA.
